One subsystem of Path2Models BMID000000140847, a genome-scale metabolic model of Chlamydophila felis (strain Fe/C-56): 8 reactions and 4 genes.
The model assigns no subsystems; reactions are grouped by the KEGG pathway of their KEGG reaction, so a group may be only a fragment of its pathway. Arrows are two-way because the pipeline did not curate directions.

- H2O + indoxyl + NADP(+) ⇌ H(+) + indole + dioxygen + NADPH in the intracellular. R02339 (EC 1.14.16.-), encoded by CF0302.
- H(+) + cis,cis-2-amino-3-(3-oxoprop-1-enyl)but-2-enedioate ⇌ 3-hydroxyanthranilate + dioxygen in the intracellular. 3-Hydroxyanthranilate:oxygen 3,4-oxidoreductase (decyclizing) (EC 1.13.11.6), no gene assigned.
- H2O + 3-hydroxy-L-kynurenine zwitterion ⇌ H(+) + L-alanine zwitterion + 3-hydroxyanthranilate in the intracellular. 3-Hydroxy-L-kynurenine hydrolase (EC 3.7.1.3), encoded by CF0434 or MetaCyc_GJCG_454_MONOMER.
- H(+) + N-formylanthranilate + L-alanine zwitterion ⇌ N-formyl-L-kynurenine zwitterion + H2O in the intracellular. Formylkynurenine hydrolase (EC 3.7.1.3), encoded by CF0434.
- H2O + L-kynurenine zwitterion ⇌ H(+) + anthranilate + L-alanine zwitterion in the intracellular. L-Kynurenine hydrolase (EC 3.7.1.3), encoded by CF0434 or MetaCyc_GJCG_454_MONOMER.
- H2O + NADP(+) + 3-hydroxy-L-kynurenine zwitterion ⇌ H(+) + L-kynurenine zwitterion + dioxygen + NADPH in the intracellular. L-Kynurenine,NADPH:oxygen oxidoreductase (3-hydroxylating) (EC 1.14.13.9), no gene assigned.
- CoA + 2-oxoadipate(2-) + NAD(+) ⇌ NADH(2-) + CO(2) + glutaryl-CoA(5-) in the intracellular. 2-oxoadipate dehydrogenase complex (EC 1.2.1.52, 1.2.4.2, 1.8.1.4, 2.3.1.61), encoded by CF0587.
- H2O + quinolinate(2-) ⇌ cis,cis-2-amino-3-(3-oxoprop-1-enyl)but-2-enedioate in the intracellular. R04293, no gene assigned.

Genes: CF0302, CF0587, CF0434, MetaCyc_GJCG_454_MONOMER

Subsystem: Tryptophan metabolism